Propanoate metabolism in Homo sapiens
Subsystem of m2GEM (ssbio/Alveolar-Macrophage), a genome-scale metabolic model of Homo sapiens. It holds 16 reactions and 38 genes.

- ATP + CoA + propanoate => AMP + PPi + propanoyl-CoA in the cytosol. Propanoate:CoA ligase (AMP-forming) (EC 6.2.1.17, 6.2.1.1, 3.1.2.2), encoded by ACSS3 or ACSS2 or ACSS1. PMID 11013297, 10843999, 11150295, 1924964, 2009071, 7341659.
- AMP + H+ + propanoyl-CoA <=> CoA + propinol adenylate in the cytosol. Propionyladenylate:CoA propionyltransferase (EC 6.2.1.17, 6.2.1.1), encoded by ACSS3 or ACSS2 or ACSS1. PMID 10843999, 1924964, 2009071, 2884217, 7341659.
- ATP + CoA + propanoate => AMP + PPi + propanoyl-CoA in the mitochondria. Propanoate:CoA ligase (AMP-forming) (EC 6.2.1.17), encoded by ACSS3 or ACSS2 or ACSS1. PMID 10843999, 11150295, 1924964, 2009071, 7341659.
- FAD + propanoyl-CoA => acrylyl-CoA + FADH2 in the mitochondria. MAR03212 (EC 1.3.99.3, 1.3.8.7), encoded by ACADM or ACADS or ACAD8 or ACAD9 or ACADSB. PMID 10502673, 3597357, 4062874.
- 2 propanoyl-CoA <=> CoA + 2-Methyl-3-Oxo-Valeryl Coenzyme A in the mitochondria. Formation of 2-Methyl-3-Oxo-Valeryl Coa (EC 2.3.1.9), encoded by ACAT1.
- 2-oxobutyrate + CoA + NAD+ => CO2 + NADH + propanoyl-CoA in the mitochondria. MAR03800 (EC 1.2.7.2), encoded by BCKDHB and DLD and DBT and BCKDHA. PMID 2649080, 283398, 3718468, 9381974.
- H+ + malonyl-CoA => acetyl-CoA + CO2 in the cytosol. malonyl-CoA carboxy-lyase (acetyl-CoA-forming) (EC 4.1.1.9), encoded by MLYCD. PMID 101148, 10455107, 15003260, 4180063, 4731972, 5578610, 9869665.
- H+ + malonyl-CoA => acetyl-CoA + CO2 in the mitochondria. malonyl-CoA carboxy-lyase (acetyl-CoA-forming) (EC 4.1.1.9), encoded by MLYCD. PMID 101148, 10455107, 15003260, 4180063, 4731972, 5578610, 9869665.
- H+ + malonyl-CoA => acetyl-CoA + CO2 in the peroxisome. malonyl-CoA carboxy-lyase (acetyl-CoA-forming) (EC 4.1.1.9), encoded by MLYCD. PMID 101148, 10455107, 15003260, 4180063, 4731972, 5578610, 9869665.
- ATP + H+ + propanoate => PPi + propinol adenylate in the cytosol. ATP:propanoate adenylyltransferase (EC 6.2.1.1, 6.2.1.17), encoded by ACSS3 or ACSS2 or ACSS1. PMID 10843999, 1924964, 2009071, 2884217, 7341659.
- ATP + H+ + propanoate => PPi + propinol adenylate in the mitochondria. ATP:propanoate adenylyltransferase (EC 6.2.1.1, 6.2.1.17), encoded by ACSS3 or ACSS2 or ACSS1. PMID 10843999, 1924964, 2009071, 2884217, 7341659.
- 3-hydroxypropionyl-CoA + H2O => CoA + H+ + hydracrylate in the mitochondria. MAR04741 (EC 3.1.2.4), encoded by HIBCH. PMID 10989434, 8188708, 8824301.
- hydracrylate + NAD+ => 3-oxopropanoate + H+ + NADH in the mitochondria. 3-hydroxypropanoate:NAD+ oxidoreductase (EC 1.1.1.59), encoded by DHCR24. PMID 13672942.
- 3-oxopropanoate + CoA + NAD+ => acetyl-CoA + CO2 + NADH in the mitochondria. 3-Oxopropanoate:NAD+ oxidoreductase (decarboxylating, CoA-acetylating) (EC 1.2.1.18, 1.2.1.27), encoded by ALDH6A1. PMID 10989432, 1527093, 2768248, 4285894.
- 3-hydroxypropionyl-CoA + NADP+ <=> H+ + NADPH + 3-oxopropionyl-CoA in the mitochondria. 3-hydroxypropionyl-CoA:NADP+ oxidoreductase (EC 1.1.1.-), encoded by HSD17B14 or HSD3B7 or DHRS2 or HTATIP2 or RDH10 or MDH1B or RDH12 or CBR4 or CTBP1 or RDH13 or BDH2 or HSD11B1L or SDR16C5 or SDR42E1 or WWOX or AKR1C1 or ADH5 or AKR1B10 or HSD17B11 or AKR1C4 or HSD17B8.
- ATP + CoA + propanoate => ADP + Pi + propanoyl-CoA in the cytosol. Acetate Coenzyme A Ligase (ADP-Forming) (EC 6.2.1.13), encoded by ACSS2. PMID 10843999.

Genes: ACSS3, ACSS2, ACSS1, ACADM, ACADS, ACAD8, ACAD9, ACADSB, BCKDHB, DLD, DBT, BCKDHA, MLYCD, ALDH6A1, DHCR24, HIBCH, HSD17B14, HSD3B7, DHRS2, HTATIP2, RDH10, MDH1B, RDH12, CBR4, CTBP1, RDH13, BDH2, HSD11B1L, SDR16C5, SDR42E1, WWOX, AKR1C1, ADH5, AKR1B10, HSD17B11, AKR1C4, HSD17B8, ACAT1